MetaCyc:L-arginine biosynthesis I (via L-ornithine) in an organism or community that the file does not name
Subsystem of Model Exported from COBRA Toolbox (emilpaulitz/PCM), a genome-scale metabolic model of an organism or community that the file does not name. It holds 4 reactions and 5 genes.

1. CBP synthase (CBPS_h), EC 6.3.5.5
   H2O, water + 2 Adenosine 5-triphosphate + Glutamine + Bicarbonate -> 2 Adenosine 5-diphosphate + Orthophosphate + Glutamate + 2 H+, proton + Carbamoyl phosphate  (chloroplast)
   Genes: ATJea_1G36610 and ATJea_3G36750
   Rhea 18633, 18634; KEGG R00575; MetaNetX MNXR96485

2. 2-(Nomega-L-arginino)succinate arginine-lyase (fumarate-forming) (R01086), EC 4.3.2.1
   N-(L-Arginino)succinate <-> L-Arginine + 2 H+, proton + Fumarate  (chloroplast)
   Genes: ATJea_5G19300
   Rhea 24020, 24021; KEGG R01086; MetaNetX MNXR138059

3. Carbamoyl-phosphate:L-ornithine carbamoyltransferase (R01398), EC 2.1.3.3
   L-Ornithine + Carbamoyl phosphate <-> Orthophosphate + L-Citrulline  (chloroplast)
   Genes: ATJea_1G67630
   Rhea 19513, 19514; KEGG R01398; MetaNetX MNXR102137

4. L-Citrulline:L-aspartate ligase (AMP-forming) (R01954), EC 6.3.4.5
   Adenosine 5-triphosphate + Aspartate + L-Citrulline -> Diphosphate, Pyrophosphate + Adenosine 5-monophosphate + N-(L-Arginino)succinate  (chloroplast)
   Genes: ATJea_4G31660
   Rhea 10932, 10933; KEGG R01954; MetaNetX MNXR138060

Genes: ATJea_5G19300, ATJea_1G67630, ATJea_4G31660, ATJea_1G36610, ATJea_3G36750